One subsystem of SGB_006 (petemeng/metagenomics-best-practices), a genome-scale metabolic model of an organism or community that the file does not name: 6 reactions and 5 genes.

1. 1,2-Ethanediol:NAD+ oxidoreductase, EC 1.1.1.77
   NAD + 1,2-Ethanediol <-> H+ + NADH + Glycolaldehyde  (cytosol)
   Genes: SGB_006__k141_39141_3

2. glycolaldehyde:NAD+ oxidoreductase, EC 1.2.1.21
   H2O + NAD + Glycolaldehyde <-> 2 H+ + NADH + Glycolate  (cytosol)
   Genes: SGB_006__k141_14579_1 or SGB_006__k141_37182_3 or SGB_006__k141_39141_5 or SGB_006__k141_42288_2

3. Propane-1,2-diol:NAD+ oxidoreductase, EC 1.1.1.77
   NAD + 1,2-Propanediol <-> H+ + NADH + L-Lactaldehyde  (cytosol)
   Genes: SGB_006__k141_39141_3

4. (S)-lactaldehyde:NAD+ oxidoreductase, EC 1.2.1.21
   H2O + NAD + L-Lactaldehyde -> 2 H+ + NADH + L-Lactate  (cytosol)
   Genes: SGB_006__k141_14579_1 or SGB_006__k141_37182_3 or SGB_006__k141_39141_5 or SGB_006__k141_42288_2

5. (S)-Propane-1,2-diol:NAD+ oxidoreductase, EC 1.1.1.77
   NAD + (2S)-propane-1,2-diol <-> H+ + NADH + L-Lactaldehyde  (cytosol)
   Genes: SGB_006__k141_39141_3

6. (R)-Propane-1,2-diol:NAD+ oxidoreductase, EC 1.1.1.77
   NAD + (R)-1,2-Propanediol <-> H+ + NADH + D-Lactaldehyde  (cytosol)
   Genes: SGB_006__k141_39141_3

Subsystem: ethylene glycol degradation